One subsystem of Shewanella_amazonensis_SB2B_SEED_model (yw595/SEED), a genome-scale metabolic model of Shewanella amazonensis SB2B: 12 reactions and 12 genes.

reaction | equation | compartment | EC | gene rule | PMID
ATP:D-ribose-5-phosphate pyrophosphotransferase | ATP + ribose-5-phosphate <-> AMP + PRPP | cytosol | 2.7.6.1 | peg.2410 | -
5-Phosphoribosylamine:pyrophosphate phosphoribosyltransferase | H2O + L-Glutamine + PRPP -> PPi + L-Glutamate + 5-Phosphoribosylamine | cytosol | 2.4.2.14 | peg.2014 | -
5-Phospho-D-ribosylamine:glycine ligase (ADP-forming) | ATP + Glycine + 5-Phosphoribosylamine -> ADP + Phosphate + H+ + GAR | cytosol | 6.3.4.13 | peg.374 | -
glycinamide ribonucleotide transformylase | ATP + Formate + GAR -> ADP + Phosphate + H+ + N-Formyl-GAR | cytosol | 2.1.2.- | peg.2628 | -
5'-Phosphoribosylformylglycinamide:L-glutamine amido-ligase | H2O + ATP + L-Glutamine + N-Formyl-GAR -> ADP + Phosphate + L-Glutamate + H+ + 5'-Phosphoribosylformylglycinamidine | cytosol | 6.3.5.3 | peg.2201 | -
2-(Formamido)-N1-(5-phosphoribosyl)acetamidine cyclo-ligase | ATP + 5'-Phosphoribosylformylglycinamidine <-> ADP + Phosphate + H+ + AIR | cytosol | 6.3.3.1 | peg.1969 | -
10-Formyltetrahydrofolate:5'-phosphoribosylglycinamide | 10-Formyltetrahydrofolate + GAR <-> H+ + Tetrahydrofolate + N-Formyl-GAR | cytosol | 2.1.2.2 | peg.1970 | -
10-Formyltetrahydrofolate:5'-phosphoribosyl-5-amino-4- | 10-Formyltetrahydrofolate + AICAR <-> Tetrahydrofolate + FAICAR | cytosol | 2.1.2.3 | peg.375 | -
IMP 1,2-hydrolase (decyclizing) | H2O + IMP <-> FAICAR | cytosol | 2.1.2.3, 3.5.4.10 | peg.375 | -
1-(5-Phospho-D-ribosyl)-5-amino-4-imidazolecarboxylate carboxy-lyase | H+ + 5'-Phosphoribosyl-4-carboxy-5-aminoimidazole -> CO2 + AIR | cytosol | 4.1.1.21 | peg.1001 and peg.1002 | -
1-(5-Phosphoribosyl)-5-amino-4-carboxyimidazole:L-aspartate ligase | ATP + L-Aspartate + 5'-Phosphoribosyl-4-carboxy-5-aminoimidazole -> ADP + Phosphate + 2 H+ + SAICAR | cytosol | 6.3.2.6 | peg.462 | -
1-(5'-Phosphoribosyl)-5-amino-4-(N-succinocarboxamide)-imidazole | SAICAR <-> Fumarate + AICAR | cytosol | 4.3.2.2 | peg.1938 | -

Genes: peg.2201, peg.1969, peg.2014, peg.2410, peg.2628, peg.375, peg.1001, peg.1002, peg.1970, peg.374, peg.1938, peg.462

Subsystem: De Novo Purine Biosynthesis